model (chan-csu/OptForce_Bdoh): L-tryptophan degradation XI (mammalian, via kynurenine)
Organism: an organism or community that the file does not name
4 reactions and 1 gene.
The model file names no subsystems; reactions are grouped by the subsystem or pathway that their identifiers have in BiGG, VMH, KEGG or MetaCyc, so a group may be only a fragment of its pathway.

1. 3-hydroxy-L-kynurenine-oxoglutarate transaminase (RXN-10721)
   2-Oxoglutarate + 3-Hydroxykynurenine <=> L-Glutamate + 4-(2-Amino-3-hydroxyphenyl)-2,4-dioxobutanoate
   Genes: CLAU_1790

2. rxn02780 (RXN-10722)
   4-(2-Amino-3-hydroxyphenyl)-2,4-dioxobutanoate <=> H+ + H2O + Xanthurenate

3. L-Kynurenine:2-oxoglutarate aminotransferase (2.6.1.7-RXN)
   2-Oxoglutarate + L-Kynurenine <=> L-Glutamate + 4-(2-Aminophenyl)-2,4-dioxobutanoate
   Genes: CLAU_1790

4. rxn02467 (RXN-10720)
   4-(2-Aminophenyl)-2,4-dioxobutanoate <=> H+ + H2O + Kynurenate